One subsystem of 28088.5 (emmamglass/ProbioticsAndWomensHealth), a genome-scale metabolic model of Legionella wadsworthii: 21 reactions and 13 genes.
The model file names no subsystems; reactions are grouped by the subsystem or pathway that their identifiers have in BiGG, VMH, KEGG or MetaCyc, so a group may be only a fragment of its pathway.
The model names genes by KEGG entries, such as lcj:NCTC11976_02916. These are probably homologs, not this organism's own genes.

reaction | equation | compartment | EC | gene rule | PMID
(3R)-3-Hydroxyacyl-CoA:NADP+ oxidoreductase | (R)-3-Hydroxyacyl-CoA + NADP <=> 3-Oxoacyl-CoA + NADPH + H+ | cytosol | 1.1.1.330, 1.1.1.36 | lcj:NCTC11976_02916 or lcj:NCTC11976_00193 or lcd:clem_01815 or lcj:NCTC11976_00194 | -
Palmitoyl-Coa Deacylase | H2O + Palmitoyl-CoA => CoA + H+ + Palmitate | cytosol | 3.1.2.2, 3.1.2.22 | cmp:Cha6605_3522 | -
3-Hydroxyacyl-Coa Dehydrogenase (C16:0) | 3-Oxopalmitoyl-CoA + NADH + H+ <=> NAD + (S)-3-Hydroxyhexadecanoyl-CoA | cytosol | 1.1.1.211, 1.1.1.35 | lsh:CAB17_16935 or lcj:NCTC11976_02136 | -
Enoyl-Coa Hydratase (C16:0) | (S)-3-Hydroxyhexadecanoyl-CoA <=> H2O + (2E)-Hexadecenoyl-CoA | cytosol | 4.2.1.17, 4.2.1.74 | lcj:NCTC11976_01695 or dex:HWD60_13890 or lcj:NCTC11976_02136 | -
3-Hydroxyacyl-Coa Dehydrogenase (C10:0) | 3-Oxodecanoyl-CoA + NADH + H+ <=> NAD + (S)-Hydroxydecanoyl-CoA | cytosol | 1.1.1.211, 1.1.1.35 | lsh:CAB17_16935 | -
Enoyl-Coa Hydratase (C10:0) | (S)-Hydroxydecanoyl-CoA <=> H2O + (2E)-Decenoyl-CoA | cytosol | 4.2.1.17, 4.2.1.74 | lcj:NCTC11976_01695 or dex:HWD60_13890 or lcj:NCTC11976_02136 | -
3-Hydroxyacyl-Coa Dehydrogenase (C12:0) | 3-Oxododecanoyl-CoA + NADH + H+ <=> NAD + (S)-3-Hydroxydodecanoyl-CoA | cytosol | 1.1.1.211, 1.1.1.35 | lsh:CAB17_16935 or lcj:NCTC11976_02136 | -
Enoyl-Coa Hydratase (C12:0) | (S)-3-Hydroxydodecanoyl-CoA <=> H2O + (2E)-Dodecenoyl-CoA | cytosol | 4.2.1.17, 4.2.1.74 | lcj:NCTC11976_01695 or dex:HWD60_13890 or lcj:NCTC11976_02136 | -
3-Hydroxyacyl-Coa Dehydrogenase (C14:0) | 3-Oxotetradecanoyl-CoA + NADH + H+ <=> NAD + (S)-3-Hydroxytetradecanoyl-CoA | cytosol | 1.1.1.211, 1.1.1.35 | lsh:CAB17_16935 or lcj:NCTC11976_02136 | -
Enoyl-Coa Hydratase (C14:0) | (S)-3-Hydroxytetradecanoyl-CoA <=> H2O + (2E)-Tetradecenoyl-CoA | cytosol | 4.2.1.17, 4.2.1.74 | lcj:NCTC11976_01695 or dex:HWD60_13890 or lcj:NCTC11976_02136 | -
3-ketoacyl-CoA thiolase | CoA + 3-Oxododecanoyl-CoA <=> Acetyl-CoA + Decanoyl-CoA | cytosol | 2.3.1.16 | lcj:NCTC11976_02018 | -
Acetyl-Coa C-Acyltransferase, Putative / 3-Ketoacyl-Coa Thiolase, Putative | Acetyl-CoA + Butyryl-CoA <=> 3-Oxohexanoyl-CoA + CoA | cytosol | 2.3.1.16, 2.3.1.9 | lcj:NCTC11976_02135 or lcj:NCTC11976_01880 or lcj:NCTC11976_02018 or lcj:NCTC11976_00618 | -
3-Hydroxyacyl-Coa Dehydrogenase (C6:0) | NADH + H+ + 3-Oxohexanoyl-CoA <=> NAD + (S)-Hydroxyhexanoyl-CoA | cytosol | 1.1.1.211, 1.1.1.35 | lsh:CAB17_16935 or lcj:NCTC11976_02136 | -
Enoyl-Coa Hydratase (C6:0) | (S)-Hydroxyhexanoyl-CoA <=> H2O + (2E)-Hexenoyl-CoA | cytosol | 4.2.1.-, 4.2.1.17, 4.2.1.74 | lcj:NCTC11976_01695 or dex:HWD60_13890 or lcj:NCTC11976_02136 | -
3-ketoacyl-CoA thiolase | CoA + 3-Oxopalmitoyl-CoA <=> Acetyl-CoA + Myristoyl-CoA | cytosol | 2.3.1.155, 2.3.1.16 | lcj:NCTC11976_02018 | -
Acetyl-Coa C-Acyltransferase, Putative / 3-Ketoacyl-Coa Thiolase, Putative | Acetyl-CoA + Hexanoyl-CoA <=> CoA + 3-Oxooctanoyl-CoA | cytosol | 2.3.1.16 | lcj:NCTC11976_02018 | -
3-Hydroxyacyl-Coa Dehydrogenase (C8:0) | 3-Oxooctanoyl-CoA + NADH + H+ <=> NAD + (S)-Hydroxyoctanoyl-CoA | cytosol | 1.1.1.211, 1.1.1.35 | lsh:CAB17_16935 or lcj:NCTC11976_02136 | -
Enoyl-Coa Hydratase (C8:0) | (S)-Hydroxyoctanoyl-CoA <=> H2O + (2E)-Octenoyl-CoA | cytosol | 4.2.1.17, 4.2.1.74 | lcj:NCTC11976_01695 or dex:HWD60_13890 or lcj:NCTC11976_02136 | -
3-ketoacyl-CoA thiolase | CoA + 3-Oxotetradecanoyl-CoA <=> Acetyl-CoA + Lauroyl-CoA | cytosol | 2.3.1.16 | lcj:NCTC11976_02018 | -
3-ketoacyl-CoA thiolase | CoA + 3-Oxodecanoyl-CoA <=> Acetyl-CoA + Octanoyl-CoA | cytosol | 2.3.1.16 | lcj:NCTC11976_02018 | -
(3S)-3-Hydroxyacyl-CoA hydro-lyase | (S)-3-Hydroxyacyl-CoA <=> trans-2-Enoyl-CoA + H2O | cytosol | 4.2.1.-, 4.2.1.134, 4.2.1.17 | dex:HWD60_13890 | -

Genes: lcj:NCTC11976_02916, lcj:NCTC11976_00193, lcd:clem_01815, lcj:NCTC11976_00194, lcj:NCTC11976_02135, lcj:NCTC11976_01880, lcj:NCTC11976_02018, lcj:NCTC11976_00618, cmp:Cha6605_3522, lcj:NCTC11976_01695, dex:HWD60_13890, lcj:NCTC11976_02136, lsh:CAB17_16935

Subsystem: Fatty acid elongation